One subsystem of Alcanivorax-pacificus (paromita98/RECONSTRUCTION-OF-GENOME-SCALE-METABOLIC-MODEL), a genome-scale metabolic model of Isoalcanivorax pacificus: 3 reactions.

1. pyruvate ferredoxin oxidoreductase, EC 1.2.7.1, 1.2.7.2
   H+ + CO2 + Acetyl-CoA + 2 Reducedferredoxin <-> Pyruvate + CoA + 2 Oxidizedferredoxin  (cytosol)

2. PDH2, EC 1.2.7.1, 1.2.7.2
   2 H+ + Pyruvate + CoA + FMN -> CO2 + Acetyl-CoA + FMNH2  (cytosol)

3. 2-oxobutanoate:ferredoxin 2-oxidoreductase (CoA-propionylating), EC 1.2.7.1, 1.2.7.2
   CoA + 2-Oxobutyrate + 2 Oxidizedferredoxin -> H+ + CO2 + Propionyl-CoA + 2 Reducedferredoxin  (cytosol)

Subsystem: reductive monocarboxylic acid cycle